SRR9275121.asm1 (Gibbons-Lab/2021_microbiome_course_data): Thiamine metabolism
Organism: an organism or community that the file does not name
4 reactions and 3 genes.
The model file names no subsystems; reactions are grouped by the subsystem or pathway that their identifiers have in BiGG, VMH, KEGG or MetaCyc, so a group may be only a fragment of its pathway.

1. Thiamin phosphatase, EC 3.1.3.2
   H2O + Thiamin monophosphate -> Phosphate + Thiamin  (cytosol)

2. Thiamine diphosphokinase, EC 2.7.6.2
   ATP + Thiamin -> AMP + H+ + Thiamine diphosphate  (cytosol)
   Genes: k141_25_112

3. Thiaminase, EC 3.5.99.2
   H2O + Thiamin -> 4-Amino-5-hydroxymethyl-2-methylpyrimidine + 4-Methyl-5-(2-hydroxyethyl)-thiazole + H+  (cytosol)
   Genes: k141_9_2

4. Thiazole synthesis from xylulose
   L-Cysteine + 1-deoxy-D-xylulose + Oxidized ferredoxin + L-Tyrosine -> 4-Hydroxy-benzyl alcohol + 4-Methyl-5-(2-hydroxyethyl)-thiazole + CO2 + Reduced ferredoxin + H2O + 2 H+ + Ammonium + Pyruvate  (cytosol)
   Genes: k141_51_295